Transport: Outer Membrane in Synechococcus elongatus PCC 7942 = FACHB-805
Subsystem of Model_iJB785 (Doeme/ISB18), a genome-scale metabolic model of Synechococcus elongatus PCC 7942 = FACHB-805. It holds 30 reactions and 2 genes.

- H+ [extracellular space] <=> H+ [periplasm]. Proton transport via diffusion (extracellular to periplasm), no gene assigned.
- H2O [extracellular space] <=> H2O [periplasm]. H2O transport via diffusion (extracellular to periplasm), no gene assigned.
- Oxygen [extracellular space] <=> Oxygen [periplasm]. Oxygen transport via diffusion (extracellular to periplasm), no gene assigned.
- Magnesium [extracellular space] <=> Magnesium [periplasm]. Magnesium (Mg+2) transport via diffusion (extracellular to periplasm), encoded by Synpcc7942_1371.
- CO2 [extracellular space] <=> CO2 [periplasm]. CO2 transport via diffusion (extracellular to periplasm), no gene assigned.
- Fe3+ [extracellular space] <=> Fe3+ [periplasm]. Cation transport, Fe3, no gene assigned.
- Fe2+ [extracellular space] <=> Fe2+ [periplasm]. Cation transport, Fe2, no gene assigned.
- Nickel [extracellular space] <=> Nickel [periplasm]. Cation transport, Ni(2+), no gene assigned.
- Manganese [extracellular space] <=> Manganese [periplasm]. Cation transport, Mn(2+), no gene assigned.
- Cobalt ion [extracellular space] <=> Cobalt ion [periplasm]. Cation transport, Cobalt(2+), no gene assigned.
- Copper [extracellular space] <=> Copper [periplasm]. Cation transport, Cu(2+), no gene assigned.
- Zinc [extracellular space] <=> Zinc [periplasm]. Cation transport, Zn(2+), no gene assigned.
- Spermidine [extracellular space] <=> Spermidine [periplasm]. Spermidine transport via diffusion (ext to pps), no gene assigned.
- L-Leucine [extracellular space] <=> L-Leucine [periplasm]. Histidine transport via diffusion (ext to pps), no gene assigned.
- HCO3- [extracellular space] <=> HCO3- [periplasm]. Bicarbonate transport via diffusion (ext to pps), no gene assigned.
- L-Glutamine [extracellular space] <=> L-Glutamine [periplasm]. Glutamine transport via diffusion (ext to pps), no gene assigned.
- Cyanate [extracellular space] <=> Cyanate [periplasm]. Cyanate transport via diffusion (ext to pps), no gene assigned.
- L-Arginine [extracellular space] <=> L-Arginine [periplasm]. Arginine transport via diffusion (ext to pps), no gene assigned.
- Molybdate [extracellular space] <=> Molybdate [periplasm]. Molybdate transport via diffusion (ext to pps), no gene assigned.
- ammonium ion [extracellular space] <=> ammonium ion [periplasm]. Ammonium transport via diffusion (ext to pps), no gene assigned.
- Sulfate [extracellular space] <=> Sulfate [periplasm]. Sulfate transport via diffusion (ext to pps), no gene assigned.
- Putrescine [extracellular space] <=> Putrescine [periplasm]. Putrescine transport via diffusion (ext to pps), no gene assigned.
- Nitrate [extracellular space] <=> Nitrate [periplasm]. Nitrate transport via diffusion (ext to pps), no gene assigned.
- Sodium [extracellular space] <=> Sodium [periplasm]. Sodium ion transport via diffusion (ext to pps), no gene assigned.
- Calcium [extracellular space] <=> Calcium [periplasm]. Calcium ion transport via diffusion (ext to pps) (EC 3.6.3.8), no gene assigned.
- Potassium [extracellular space] <=> Potassium [periplasm]. Potassium ion transport via diffusion (ext to pps), no gene assigned.
- Orthophosphate [extracellular space] <=> Orthophosphate [periplasm]. Phosphate transport via diffusion (ext to pps), no gene assigned.
- Nitrite [extracellular space] <=> Nitrite [periplasm]. Nitrite transport via diffusion (ext to pps), no gene assigned.
- Chloride [extracellular space] <=> Chloride [periplasm]. Chloride (Cl-1) transport via diffusion (extracellular to periplasm), no gene assigned.
- Potassium [cytosol] <=> Potassium [thylakoid lumen]. Potassium transport (thylakoid), encoded by Synpcc7942_1233.

Genes: Synpcc7942_1371, Synpcc7942_1233